Methane metabolism in Salmonella enterica subsp enterica serovar Newport str CVM 21539
Subsystem of AGORA2 Salmonella enterica subsp enterica serovar Newport str CVM 21539, a genome-scale metabolic model of Salmonella enterica subsp enterica serovar Newport str CVM 21539, version 2.01. It holds 5 reactions and 5 genes.

reaction | equation | compartment | EC | gene rule | PMID
6P3HXI: 6-phospho-3-hexuloisomerase | D-arabino-6-Phospho-hex-3-ulose <=> D-Fructose 6-phosphate | cytosol | 5.3.1.27 | SEEN539_RS25810 or WP_001149561.1 | -
FALDGAT: alpha,beta-Dihydroxyethyl-TPP:formaldehyde glycolaldehydetransferase | alpha,beta-Dihydroxyethyl-ThDP + formaldehyde <=> glycerone + H+ + Thiamine diphosphate | cytosol | - | WP_000006777.1 | -
X5PGAT: D-Xylulose-5-phosphate:formaldehyde glycolaldehydetransferase | formaldehyde + D-xylulose 5-phosphate(2-) <=> glycerone + Glyceraldehyde 3-phosphate | cytosol | - | WP_000006777.1 | -
FALDH2: formaldehyde dehydrogenase | hydroxymethylglutathione + NAD+ <=> S-formylglutathionate(1-) + H+ + NADH | cytosol | 1.1.1, 1.1.1.284 | SEEN539_RS42640 | -
SHMGTyOX: S-(hydroxymethyl)glutathione:NADP+ oxidoreductase | S-(hydroxymethyl)glutathione(1-) + NADP+ <=> S-formylglutathionate(1-) + H+ + NADPH | cytosol | 1.1.1.284 | WP_000646109.1 or SEEN539_RS42640 | -

Genes: SEEN539_RS25810, WP_001149561.1, WP_000006777.1, SEEN539_RS42640, WP_000646109.1